Pyrimidine metabolism in an organism or community that the file does not name
Subsystem of lane121s003953_shovill (franciscozorrilla/soil_auxo), a genome-scale metabolic model of an organism or community that the file does not name. It holds 5 reactions and 4 genes.
The model file names no subsystems; reactions are grouped by the subsystem or pathway that their identifiers have in BiGG, VMH, KEGG or MetaCyc, so a group may be only a fragment of its pathway.

1. DCMP deaminase, EC 3.5.4.12
   DCMP + H2O + H+ -> DUMP + Ammonium  (cytosol)
   Genes: contig00001_206
   Rhea 22924, 22925; KEGG R01663; MetaNetX MNXR97185

2. Nucleoside-triphosphatase (UTP), EC 3.1.3.2, 3.6.1.15, 3.6.1.39, 3.6.1.5
   H2O + UTP -> H+ + Phosphate + UDP  (cytosol)
   Genes: contig00009_65
   KEGG R00159; MetaNetX MNXR101933

3. Pyrimidine-nucleoside phosphorylase (cytosine), EC 2.4.2.2
   Cytosine + Alpha-D-Ribose 1-phosphate <-> Cytidine + Phosphate  (cytosol)
   Genes: contig00002_224
   KEGG R02296; MetaNetX MNXR103376

4. ITP:cytidine 5'-phosphotransferase, EC 2.7.1.48
   Cytidine + ITP -> CMP + H+ + IDP  (cytosol)
   Genes: contig00001_225
   KEGG R00962; MetaNetX MNXR100885

5. Uridine kinase (ITP:Uridine), EC 2.7.1.48
   ITP + Uridine -> H+ + IDP + UMP  (cytosol)
   Genes: contig00001_225
   KEGG R00970; MetaNetX MNXR105164

Genes: contig00001_206, contig00001_225, contig00009_65, contig00002_224